KBase model GCF_000340885.1: Oxidative Phosphorylation
Organism: Clostridium saccharoperbutylacetonicum N1-4(HMT)
14 reactions and 12 genes.
The model file names no subsystems; reactions are grouped by the subsystem or pathway that their identifiers have in BiGG, VMH, KEGG or MetaCyc, so a group may be only a fragment of its pathway.

reaction | equation | compartment | EC | gene rule | PMID
hydrogenase (ubiquinone-8: 2 protons) | 2 H+ [cytosol] + H2 [cytosol] + Ubiquinone-8 [cytosol] → 2 H+ [extracellular space] + Ubiquinol-8 [cytosol] | several | 1.18.99.1 | CSPA_RS19800 or CSPA_RS18685 | -
lactate oxidation | L-Lactate + Ubiquinone-8 → Pyruvate + Ubiquinol-8 | cytosol | 1.1.2.3 | CSPA_RS27115 and CSPA_RS09995 and CSPA_RS17335 and CSPA_RS05375 | -
Nitrate reductase (Ubiquinol-8) | 2 H+ [cytosol] + Nitrate [cytosol] + Ubiquinol-8 [cytosol] → H2O [cytosol] + 2 H+ [extracellular space] + Nitrite [cytosol] + Ubiquinone-8 [cytosol] | several | 1.7.99.4 | CSPA_RS14665 or CSPA_RS18280 | -
Nitrate reductase (Menaquinol-8) | 2 H+ [cytosol] + Nitrate [cytosol] + Menaquinol 8 [cytosol] ⇌ H2O [cytosol] + 2 H+ [extracellular space] + Nitrite [cytosol] + Menaquinone 8 [cytosol] | several | - | CSPA_RS14665 | -
Trimethylamine N-oxide reductase (menaquinol 8) | H+ + (CH3)3NO + Menaquinol 8 ⇌ H2O + (CH3)3N + Menaquinone 8 | cytosol | - | CSPA_RS11420 and CSPA_RS11425 | -
Trimethylamine N-oxide reductase (demethylmenaquinol 8) | H+ + (CH3)3NO + 2-Demethylmenaquinol 8 ⇌ H2O + (CH3)3N + 2-Demethylmenaquinone 8 | cytosol | - | CSPA_RS11420 and CSPA_RS11425 | -
quinone reductase | NADH + H+ + 2-Demethylmenaquinone 8 → NAD + 2-Demethylmenaquinol 8 | cytosol | 1.6.5.2, 1.6.5.3 | CSPA_RS18665 | -
Dimethyl sulfoxide reductase (Demethylmenaquinol 8) | DMSO + 2-Demethylmenaquinol 8 ⇌ H2O + Methyl sulfide + 2-Demethylmenaquinone 8 | cytosol | - | CSPA_RS11420 and CSPA_RS11425 | -
Dimethyl sulfoxide reductase (Menaquinol 8) | DMSO + Menaquinol 8 ⇌ H2O + Methyl sulfide + Menaquinone 8 | cytosol | - | CSPA_RS11420 and CSPA_RS11425 | -
NADH dehydrogenase (menaquinone-8 & 0 protons) | NADH + H+ + Menaquinone 8 → NAD + Menaquinol 8 | cytosol | 1.6.5.3 | CSPA_RS18665 | -
cytochrome oxidase bd (menaquinol-8: 2 protons) | 0.5 O2 [cytosol] + 2 H+ [cytosol] + Menaquinol 8 [cytosol] → H2O [cytosol] + 2 H+ [extracellular space] + Menaquinone 8 [cytosol] | several | - | CSPA_RS18685 or CSPA_RS18680 | -
L-Lactate dehydrogenase (menaquinone) | L-Lactate + Menaquinone 8 → Pyruvate + Menaquinol 8 | cytosol | 1.1.2.3 | CSPA_RS17335 and CSPA_RS09995 and CSPA_RS27115 and CSPA_RS05375 | -
Hydrogenase (menaquinone8: 2 protons) | 2 H+ [cytosol] + H2 [cytosol] + Menaquinone 8 [cytosol] → 2 H+ [extracellular space] + Menaquinol 8 [cytosol] | several | 1.18.99.1 | CSPA_RS19800 | -
Hydrogenase (Demethylmenaquinone-8: 2 protons) | 2 H+ [cytosol] + H2 [cytosol] + 2-Demethylmenaquinone 8 [cytosol] → 2 H+ [extracellular space] + 2-Demethylmenaquinol 8 [cytosol] | several | 1.18.99.1 | CSPA_RS19800 | -